One subsystem of iYL1228 strain model KP9723, a genome-scale metabolic model of Klebsiella pneumoniae strain KP9723: 240 reactions and 4 genes (part 1 of 2).

- 2',3'-Cyclic AMP [extracellular space] <-> 2',3'-Cyclic AMP [periplasm]. 23cAMP transport via diffusion (extracellular to periplasm), encoded by ompC or KPN_02430 or ompN.
- 2',3'-Cyclic CMP [extracellular space] <-> 2',3'-Cyclic CMP [periplasm]. 23cCMP transport via diffusion (extracellular to periplasm), encoded by ompC or KPN_02430 or ompN.
- 2',3'-Cyclic GMP [extracellular space] <-> 2',3'-Cyclic GMP [periplasm]. 23cGMP transport via diffusion (extracellular to periplasm), encoded by ompC or KPN_02430 or ompN.
- 2',3'-Cyclic UMP [extracellular space] <-> 2',3'-Cyclic UMP [periplasm]. 23cUMP transport via diffusion (extracellular to periplasm), encoded by ompC or KPN_02430 or ompN.
- 2,3-diaminopropionate [extracellular space] <-> 2,3-diaminopropionate [periplasm]. 2,3-diaminopropionate transport via diffusion, encoded by ompC or KPN_02430 or ompN.
- Meso-2,6-Diaminoheptanedioate [extracellular space] <-> Meso-2,6-Diaminoheptanedioate [periplasm]. Meso-2,6-Diaminoheptanedioate transport via diffusion (extracellular to periplasm), encoded by ompC or KPN_02430 or ompN.
- 3,4-Dihydroxyphenylacetaldehyde [extracellular space] <-> 3,4-Dihydroxyphenylacetaldehyde [periplasm]. Dihydroxyphenylacetaldehyde transport via diffusion (extracellular to periplasm), encoded by ompC or KPN_02430 or ompN.
- 3 AMP C10H12N5O7P [extracellular space] <-> 3 AMP C10H12N5O7P [periplasm]. 3AMP transport via diffusion (extracellular to periplasm), encoded by ompC or KPN_02430 or ompN.
- 3 CMP C9H12N3O8P [extracellular space] <-> 3 CMP C9H12N3O8P [periplasm]. 3CMP transport via diffusion (extracellular to periplasm), encoded by ompC or KPN_02430 or ompN.
- Guanosine 3 phosphate C10H12N5O8P [extracellular space] <-> Guanosine 3 phosphate C10H12N5O8P [periplasm]. 3GMP transport via diffusion (extracellular to periplasm), encoded by ompC or KPN_02430 or ompN.
- L-alanine-D-glutamate-meso-2,6-diaminoheptanedioate [extracellular space] <-> L-alanine-D-glutamate-meso-2,6-diaminoheptanedioate [periplasm]. LalaDgluMdap (tripeptide) transport via diffusion (extracellular to periplasm), encoded by ompC or KPN_02430 or ompN.
- 3 UMP C9H11N2O9P [extracellular space] <-> 3 UMP C9H11N2O9P [periplasm]. 3UMP transport via diffusion (extracellular to periplasm), encoded by ompC or KPN_02430 or ompN.
- 4-Hydroxyphenylacetaldehyde [extracellular space] <-> 4-Hydroxyphenylacetaldehyde [periplasm]. 4-hydroxyphenylacetaldehyde transport via diffusion (extracellular to periplasm), encoded by ompC or KPN_02430 or ompN.
- L-alanine-D-glutamate-meso-2,6-diaminoheptanedioate-D-alanine [extracellular space] <-> L-alanine-D-glutamate-meso-2,6-diaminoheptanedioate-D-alanine [periplasm]. LalaDgluMdapDala (pentapeptide) transport via diffusion (extracellular to periplasm), encoded by ompC or KPN_02430 or ompN.
- 5-Dehydro-D-gluconate [extracellular space] <-> 5-Dehydro-D-gluconate [periplasm]. 5-Dehydro-D-gluconate transport via diffusion (extracellular to periplasm), encoded by ompC or KPN_02430 or ompN.
- 4-Aminobutanoate [periplasm] -> 4-Aminobutanoate [extracellular space]. 4-aminobutyrate transport via diffusion (extracellular to periplasm), encoded by ompC or KPN_02430 or ompN.
- Acetaldehyde [extracellular space] <-> Acetaldehyde [periplasm]. Acetaldehyde transport via diffusion (extracellular to periplasm), encoded by ompC or KPN_02430 or ompN.
- N-Acetyl-D-galactosamine 1-phosphate [extracellular space] <-> N-Acetyl-D-galactosamine 1-phosphate [periplasm]. N-acetyl-D-galactosamine 1-phosphate transport via diffusion (extracellular to periplasm), encoded by ompC or KPN_02430 or ompN.
- N-Acetyl-D-galactosamine [extracellular space] <-> N-Acetyl-D-galactosamine [periplasm]. N-acetyl-D-galactosamine transport via diffusion (extracellular to periplasm), encoded by ompC or KPN_02430 or ompN.
- N-Acetyl-D-glucosamine 1-phosphate [extracellular space] <-> N-Acetyl-D-glucosamine 1-phosphate [periplasm]. N-acetyl-D-glucosamine 1-phosphate transport via diffusion (extracellular to periplasm), encoded by ompC or KPN_02430 or ompN.
- N-Acetyl-D-glucosamine [extracellular space] <-> N-Acetyl-D-glucosamine [periplasm]. N-Acetyl-D-glucosamine transport via diffusion (extracellular to periplasm), encoded by ompC or KPN_02430 or ompN.
- N-Acetyl-D-mannosamine [periplasm] -> N-Acetyl-D-mannosamine [extracellular space]. N-acetyl-D-mannosamine transport via diffusion (extracellular to periplasm), encoded by ompC or KPN_02430 or ompN.
- N-Acetylmuramate [extracellular space] -> N-Acetylmuramate [periplasm]. N-acetylmuramate transport via diffusion (extracellular to periplasm), encoded by ompC or KPN_02430 or ompN.
- O-Acetyl-L-serine [extracellular space] <-> O-Acetyl-L-serine [periplasm]. O-Acetyl-L-serine transport via diffusion (extracellular to periplasm), encoded by ompC or KPN_02430 or ompN.
- Acetate [extracellular space] <-> Acetate [periplasm]. Acetate transport via diffusion (extracellular to periplasm), encoded by ompC or KPN_02430 or ompN.
- Adenine [extracellular space] <-> Adenine [periplasm]. Adenine transport via diffusion (extracellular to periplasm), encoded by ompC or KPN_02430 or ompN.
- Agmatine [extracellular space] <-> Agmatine [periplasm]. Agmatine transport via diffusion (extracellular to periplasm), encoded by ompC or KPN_02430 or ompN.
- 2-Oxoglutarate [periplasm] -> 2-Oxoglutarate [extracellular space]. Alpha-ketoglutarate transport via diffusion (extracellular to periplasm), encoded by ompC or KPN_02430 or ompN.
- D-Alanyl-D-alanine [extracellular space] <-> D-Alanyl-D-alanine [periplasm]. D-alanyl-D-alanine (DalaDala) transport via diffusion (extracellular to periplasm), encoded by ompC or KPN_02430 or ompN.
- L-Alanine [extracellular space] <-> L-Alanine [periplasm]. L-alanine transport via diffusion (extracellular to periplasm), encoded by ompC or KPN_02430 or ompN.
- D-Allose [extracellular space] <-> D-Allose [periplasm]. Allose transport via diffusion (extracellular to periplasm), encoded by ompC or KPN_02430 or ompN.
- AMP C10H12N5O7P [extracellular space] <-> AMP C10H12N5O7P [periplasm]. AMP transport via diffusion (extracellular to periplasm), encoded by ompC or KPN_02430 or ompN.
- N-Acetyl-D-glucosamine(anhydrous)N-Acetylmuramic acid [extracellular space] <-> N-Acetyl-D-glucosamine(anhydrous)N-Acetylmuramic acid [periplasm]. GlcNAc-anhMurNAc transport via diffusion (extracellular to periplasm), encoded by ompC or KPN_02430 or ompN.
- L-Arabinose [extracellular space] <-> L-Arabinose [periplasm]. L-arabinose transport via diffusion (extracellular to periplasm), encoded by ompC or KPN_02430 or ompN.
- L-Arginine [extracellular space] <-> L-Arginine [periplasm]. L-arginine transport via diffusion (extracellular to periplasm), encoded by ompC or KPN_02430 or ompN.
- L-Ascorbate [extracellular space] <-> L-Ascorbate [periplasm]. L-ascorbate transport via diffusion (extracellular to periplasm), encoded by ompC or KPN_02430 or ompN.
- L-Asparagine [extracellular space] <-> L-Asparagine [periplasm]. L-asparagine transport via diffusion (extracellular to periplasm), encoded by ompC or KPN_02430 or ompN.
- Arsenite [extracellular space] <-> Arsenite [periplasm]. Arsenite transport via diffusion (extracellular to periplasm), encoded by ompC or KPN_02430 or ompN.
- L-Aspartate [extracellular space] <-> L-Aspartate [periplasm]. L-aspartate transport via diffusion (extracellular to periplasm), encoded by ompC or KPN_02430 or ompN.
- Beta-Alanine [extracellular space] <-> Beta-Alanine [periplasm]. Beta-alanine transport via diffusion (extracellular to periplasm), encoded by ompC or KPN_02430 or ompN.
- Butanesulfonate [extracellular space] <-> Butanesulfonate [periplasm]. Butanesulfonate transport via diffusion (extracellular to periplasm), encoded by ompC or KPN_02430 or ompN.
- Butyrate (n-C4:0) [extracellular space] <-> Butyrate (n-C4:0) [periplasm]. Butyrate transport via diffusion (extracellular to periplasm), encoded by ompC or KPN_02430 or ompN.
- Calcium [extracellular space] <-> Calcium [periplasm]. Calcium (Ca+2) transport via diffusion (extracellular to periplasm) (EC 3.6.3.8), encoded by ompC or KPN_02430 or ompN.
- Cadmium [extracellular space] <-> Cadmium [periplasm]. Cadmium (Cd+2) transport via diffusion (extracellular to periplasm), encoded by ompC or KPN_02430 or ompN.
- Cys Gly C5H10N2O3S [extracellular space] <-> Cys Gly C5H10N2O3S [periplasm]. L-Cysteinylglycine transport via diffusion (extracellular to periplasm), encoded by ompC or KPN_02430 or ompN.
- Choline C5H14NO [extracellular space] <-> Choline C5H14NO [periplasm]. Choline transport via diffusion (extracellular to periplasm), encoded by ompC or KPN_02430 or ompN.
- Chloride [extracellular space] <-> Chloride [periplasm]. Chloride (Cl-1) transport via diffusion (extracellular to periplasm), encoded by ompC or KPN_02430 or ompN.
- CMP C9H12N3O8P [extracellular space] <-> CMP C9H12N3O8P [periplasm]. CMP transport via diffusion (extracellular to periplasm), encoded by ompC or KPN_02430 or ompN.
- CO2 [extracellular space] <-> CO2 [periplasm]. CO2 transport via diffusion (extracellular to periplasm), encoded by ompC or KPN_02430 or ompN.
- Co2+ [extracellular space] <-> Co2+ [periplasm]. Cobalt (Co+2) transport via diffusion (extracellular to periplasm), encoded by ompC or KPN_02430 or ompN.
- L-Carnitine [extracellular space] <-> L-Carnitine [periplasm]. L-carnitine transport via diffusion (extracellular to periplasm), encoded by ompC or KPN_02430 or ompN.
- Cytosine [extracellular space] <-> Cytosine [periplasm]. Cytosine transport via diffusion (extracellular to periplasm), encoded by ompC or KPN_02430 or ompN.
- Copper [extracellular space] <-> Copper [periplasm]. Copper (Cu+2) transport via diffusion (extracellular to periplasm), encoded by ompC or KPN_02430 or ompN.
- Cu+ [extracellular space] <-> Cu+ [periplasm]. Copper (Cu+1) transport via diffusion (extracellular to periplasm), encoded by ompC or KPN_02430 or ompN.
- Hydrogen cyanide [extracellular space] <-> Hydrogen cyanide [periplasm]. Cyanide transport via diffusion (extracellular to periplasm), encoded by ompC or KPN_02430 or ompN.
- Cyanate [extracellular space] <-> Cyanate [periplasm]. Cyanate transport via diffusion (extracellular to periplasm), encoded by ompC or KPN_02430 or ompN.
- D-Cysteine [extracellular space] <-> D-Cysteine [periplasm]. D-cysteine transport via diffusion (extracellular to periplasm), encoded by ompC or KPN_02430 or ompN.
- L-Cysteine [extracellular space] <-> L-Cysteine [periplasm]. L-cysteine transport via diffusion (extracellular to periplasm), encoded by ompC or KPN_02430 or ompN.
- Cytidine [extracellular space] <-> Cytidine [periplasm]. Cytidine transport via diffusion (extracellular to periplasm), encoded by ompC or KPN_02430 or ompN.
- D-Lactate [extracellular space] <-> D-Lactate [periplasm]. D-lactate transport via diffusion (extracellular to periplasm), encoded by ompC or KPN_02430 or ompN.
- D-Alanine [extracellular space] <-> D-Alanine [periplasm]. D-Alanine transport via diffusion (extracellular to periplasm), encoded by ompC or KPN_02430 or ompN.
- DAMP C10H12N5O6P [extracellular space] <-> DAMP C10H12N5O6P [periplasm]. DAMP transport via diffusion (extracellular to periplasm), encoded by ompC or KPN_02430 or ompN.
- 1,5-Diaminopentane [extracellular space] <-> 1,5-Diaminopentane [periplasm]. 1,5-Diaminopentane transport via diffusion (extracellular to periplasm), encoded by ompC or KPN_02430 or ompN.
- Decanoate (n-C10:0) [periplasm] -> Decanoate (n-C10:0) [extracellular space]. Decanoate transport via diffusion (extracellular to periplasm), encoded by ompC or KPN_02430 or ompN.
- DCMP C9H12N3O7P [extracellular space] <-> DCMP C9H12N3O7P [periplasm]. DCMP transport via diffusion (extracellular to periplasm), encoded by ompC or KPN_02430 or ompN.
- 2-Dehydro-3-deoxy-D-gluconate [extracellular space] <-> 2-Dehydro-3-deoxy-D-gluconate [periplasm]. 2-dehydro-3-deoxy-D-gluconate transport via diffusion (extracellular to periplasm), encoded by ompC or KPN_02430 or ompN.
- DGMP C10H12N5O7P [extracellular space] <-> DGMP C10H12N5O7P [periplasm]. DGMP transport via diffusion (extracellular to periplasm), encoded by ompC or KPN_02430 or ompN.
- Deoxyguanosine [extracellular space] <-> Deoxyguanosine [periplasm]. Deoxyguanosine transport via diffusion (extracellular to periplasm), encoded by ompC or KPN_02430 or ompN.
- Dihydroxyacetone [extracellular space] <-> Dihydroxyacetone [periplasm]. Dihydroxyacetone transport via diffusion (extracellular to periplasm), encoded by ompC or KPN_02430 or ompN.
- DIMP C10H12N4O7P [extracellular space] <-> DIMP C10H12N4O7P [periplasm]. DIMP transport via diffusion (extracellular to periplasm), encoded by ompC or KPN_02430 or ompN.
- Deoxyinosine [extracellular space] <-> Deoxyinosine [periplasm]. Deoxyinosine transport via diffusion (extracellular to periplasm), encoded by ompC or KPN_02430 or ompN.
- Dimethyl sulfoxide [extracellular space] <-> Dimethyl sulfoxide [periplasm]. Dimethyl sulfoxide transport via diffusion (extracellular to periplasm), encoded by ompC or KPN_02430 or ompN.
- Dimethyl sulfide [extracellular space] <-> Dimethyl sulfide [periplasm]. Dimethyl sulfide transport via diffusion (extracellular to periplasm), encoded by ompC or KPN_02430 or ompN.
- Dopamine [extracellular space] <-> Dopamine [periplasm]. Dopamine transport via diffusion (extracellular to periplasm), encoded by ompC or KPN_02430 or ompN.
- D-Serine [extracellular space] <-> D-Serine [periplasm]. D-serine transport via diffusion (extracellular to periplasm), encoded by ompC or KPN_02430 or ompN.
- DTMP C10H13N2O8P [extracellular space] <-> DTMP C10H13N2O8P [periplasm]. DTMP transport via diffusion (extracellular to periplasm), encoded by ompC or KPN_02430 or ompN.
- DUMP C9H11N2O8P [extracellular space] <-> DUMP C9H11N2O8P [periplasm]. DUMP transport via diffusion (extracellular to periplasm), encoded by ompC or KPN_02430 or ompN.
- Ethanolamine [extracellular space] <-> Ethanolamine [periplasm]. Ethanolamine transport via diffusion (extracellular), encoded by ompC or KPN_02430 or ompN.
- Ethanesulfonate [extracellular space] <-> Ethanesulfonate [periplasm]. Ethanesulfonate transport via diffusion (extracellular to periplasm), encoded by ompC or KPN_02430 or ompN.
- Ethanol [extracellular space] <-> Ethanol [periplasm]. Ethanol transport via diffusion (extracellular to periplasm), encoded by ompC or KPN_02430 or ompN.
- D-Fructose 6-phosphate [extracellular space] <-> D-Fructose 6-phosphate [periplasm]. Fructose 6-phosphate transport via diffusion (extracellular to periplasm), encoded by ompC or KPN_02430 or ompN.
- Formaldehyde [extracellular space] <-> Formaldehyde [periplasm]. Formaldehyde transport via diffusion (extracellular to periplasm), encoded by ompC or KPN_02430 or ompN.
- Fe2+ [extracellular space] <-> Fe2+ [periplasm]. Iron (II) transport via diffusion (extracellular to periplasm), encoded by ompC or KPN_02430 or ompN.
- Iron (Fe3+) [extracellular space] <-> Iron (Fe3+) [periplasm]. Iron (III) transport via diffusion (extracellular to periplasm), encoded by ompC or KPN_02430 or ompN.
- Formate [periplasm] -> Formate [extracellular space]. Formate transport via diffusion (extracellular to periplasm), encoded by ompC or KPN_02430 or ompN.
- Fructoselysine [extracellular space] <-> Fructoselysine [periplasm]. Fructoselysine transporter via diffusion (extracellular), encoded by ompC or KPN_02430 or ompN.
- D-Fructuronate [extracellular space] <-> D-Fructuronate [periplasm]. D-fructuronate transport via diffusion (extracellular), encoded by ompC or KPN_02430 or ompN.
- D-Fructose [extracellular space] <-> D-Fructose [periplasm]. D-fructose transport via diffusion (extracellular to periplasm), encoded by ompC or KPN_02430 or ompN.
- L-Fucose [extracellular space] <-> L-Fucose [periplasm]. L-fucose transport via diffusion (extracellular to periplasm), encoded by ompC or KPN_02430 or ompN.
- Fumarate [periplasm] -> Fumarate [extracellular space]. Fumarate transport via diffusion (extracellular to periplasm), encoded by ompC or KPN_02430 or ompN.
- D-Glucose 1-phosphate [extracellular space] <-> D-Glucose 1-phosphate [periplasm]. D-glucose 1-phosphate transport via diffusion, encoded by ompC or KPN_02430 or ompN.
- Sn-Glycero-3-phosphocholine [extracellular space] <-> Sn-Glycero-3-phosphocholine [periplasm]. Glycero-3-phosphocholine transport via diffusion (extracellular to periplasm), encoded by ompC or KPN_02430 or ompN.
- Sn-Glycero-3-phosphoethanolamine [extracellular space] <-> Sn-Glycero-3-phosphoethanolamine [periplasm]. Glycero-3-phosphoethanolamine transport via diffusion (extracellular to periplasm), encoded by ompC or KPN_02430 or ompN.
- Glycerophosphoglycerol [extracellular space] <-> Glycerophosphoglycerol [periplasm]. Glycerophoglycerol transport via diffusion (extracellular to periplasm), encoded by ompC or KPN_02430 or ompN.
- Sn-Glycero-3-phospho-1-inositol [extracellular space] <-> Sn-Glycero-3-phospho-1-inositol [periplasm]. Glycero-3-phospho-1-inositol transport via diffusion (extracellular to periplasm), encoded by ompC or KPN_02430 or ompN.
- Glycerophosphoserine [extracellular space] <-> Glycerophosphoserine [periplasm]. Glycerophosphserine transport via diffusion (extracellular to periplasm), encoded by ompC or KPN_02430 or ompN.
- D-Glucose 6-phosphate [extracellular space] <-> D-Glucose 6-phosphate [periplasm]. Glucose 6-phosphate transport via diffusion (extracellular to periplasm), encoded by ompC or KPN_02430 or ompN.
- Alpha-D-Galactose 1-phosphate [extracellular space] <-> Alpha-D-Galactose 1-phosphate [periplasm]. D-galactose 1-phosphate transport via diffusion (extracellular to periplasm), encoded by ompC or KPN_02430 or ompN.
- Beta D-Galactose [extracellular space] <-> Beta D-Galactose [periplasm]. Beta D-galactose transport via diffusion (extracellular to periplasm), encoded by ompC or KPN_02430 or ompN.
- L-Galactonate [extracellular space] <-> L-Galactonate [periplasm]. L-galactonate transport via diffusion (extracellular to periplasm), encoded by ompC or KPN_02430 or ompN.
- D-Galactonate [extracellular space] <-> D-Galactonate [periplasm]. D-galactonate transport via diffusion (extracellular to periplasm), encoded by ompC or KPN_02430 or ompN.
- D-Galactarate [extracellular space] <-> D-Galactarate [periplasm]. D-galactarte transport via diffusion (extracellular to periplasm), encoded by ompC or KPN_02430 or ompN.
- Galactitol [extracellular space] <-> Galactitol [periplasm]. Galactitol transport via diffusion (extracellular to periplasm), encoded by ompC or KPN_02430 or ompN.
- D-Galacturonate [extracellular space] <-> D-Galacturonate [periplasm]. D-galacturonate transport via diffusion (extracellular to periplasm), encoded by ompC or KPN_02430 or ompN.
- D-Galactose [extracellular space] <-> D-Galactose [periplasm]. D-galactose transport via diffusion (extracellular to periplasm), encoded by ompC or KPN_02430 or ompN.
- D-Glucosamine 6-phosphate [extracellular space] <-> D-Glucosamine 6-phosphate [periplasm]. D-glucosamine 6-phosphate transport via diffusion (extracellular to periplasm), encoded by ompC or KPN_02430 or ompN.
- D-Glucosamine [extracellular space] <-> D-Glucosamine [periplasm]. D-glucosamine transport via diffusion (extracellular to periplasm), encoded by ompC or KPN_02430 or ompN.
- GDP C10H12N5O11P2 [extracellular space] <-> GDP C10H12N5O11P2 [periplasm]. GDP transport via diffusion (extracellular to periplasm), encoded by ompC or KPN_02430 or ompN.
- D-Gluconate [extracellular space] <-> D-Gluconate [periplasm]. D-gluconate transport via diffusion (extracellular to periplasm), encoded by ompC or KPN_02430 or ompN.
- D-Glucarate [extracellular space] <-> D-Glucarate [periplasm]. D-glucarate transport via diffusion (extracellular to periplasm), encoded by ompC or KPN_02430 or ompN.
- D-Glucuronate 1-phosphate [extracellular space] <-> D-Glucuronate 1-phosphate [periplasm]. D-glucuronate 1-phosphate transport via diffusion (extracellular to periplasm), encoded by ompC or KPN_02430 or ompN.
- D-Glucuronate [extracellular space] <-> D-Glucuronate [periplasm]. D-glucuronat transport via diffusion (extracellular to periplasm), encoded by ompC or KPN_02430 or ompN.
- D-Glucose [extracellular space] <-> D-Glucose [periplasm]. Glucose transport via diffusion (extracellular to periplasm), encoded by ompC or KPN_02430 or ompN.
- L-Glutamine [extracellular space] <-> L-Glutamine [periplasm]. L-glutamine transport via diffusion (extracellular to periplasm), encoded by ompC or KPN_02430 or ompN.
- L-Glutamate [extracellular space] <-> L-Glutamate [periplasm]. L-glutamate transport via diffusion (extracellular to periplasm), encoded by ompC or KPN_02430 or ompN.
- D-Glyceraldehyde [extracellular space] <-> D-Glyceraldehyde [periplasm]. Glyceraldehyde transport via diffusion (extracellular to periplasm), encoded by ompC or KPN_02430 or ompN.
- Glycine betaine [extracellular space] <-> Glycine betaine [periplasm]. Glycine betaine transport via diffusion (extracellular to periplasm), encoded by ompC or KPN_02430 or ompN.
- Glycerol 2-phosphate [extracellular space] <-> Glycerol 2-phosphate [periplasm]. Glycerol-2-phosphate transport via diffusion (extracellular to periplasm), encoded by ompC or KPN_02430 or ompN.

Subsystem: Transport, Outer Membrane Porin